One subsystem of SRR9206512.asm1 (Gibbons-Lab/2021_microbiome_course_data), a genome-scale metabolic model of an organism or community that the file does not name: 4 reactions and 3 genes.
The model file names no subsystems; reactions are grouped by the subsystem or pathway that their identifiers have in BiGG, VMH, KEGG or MetaCyc, so a group may be only a fragment of its pathway.

reaction | equation | compartment | EC | gene rule | PMID
3  nucleotidase  guanosine 3  phosphate | Guanosine 3 phosphate + H2O <=> Guanosine + Phosphate | cytosol | 3.1.3.6 | k141_180_32 | -
Deoxycytidine kinase | ATP + Deoxycytidine => ADP + DCMP + H+ | cytosol | 2.7.1.145, 2.7.1.213, 2.7.1.74 | k141_191_57 | -
Phosphoribosylformylglycinamidine synthase | ATP + N2-Formyl-N1-(5-phospho-D-ribosyl)glycinamide + L-Glutamine + H2O => ADP + 2-(Formamido)-N1-(5-phospho-D-ribosyl)acetamidine + L-Glutamate + 2 H+ + Phosphate | cytosol | 6.3.5.3 | k141_92_82 | -
Uricase | 2 H2O + O2 + Urate => Allantoin + CO2 + Hydrogen peroxide | cytosol | 1.7.3.3 | - | -

Subsystem: Nucleotides and nucleic acids